# Cardiolipin Biosynthesis CL(i-12:0/16:0/i-16:0/a-17:0) (SMP0315211)

Organism: Mus musculus
Category: Metabolite Pathway / Metabolic

## Reactions among these elements
1. Dihydroxyacetone phosphate + NADH => Glycerol 3-phosphate + NAD; catalyst: Glycerol-3-phosphate dehydrogenase [NAD(+)], cytoplasmic (Gpd1)
2. Isododecanoyl-CoA + Glycerol 3-phosphate => Coenzyme A + LysoPA(i-12:0/0:0); catalyst: Glycerol-3-phosphate acyltransferase

## Proteins
Glycerol-3-phosphate dehydrogenase [NAD(+)], cytoplasmic (Gpd1, P13707); Glycerol-3-phosphate dehydrogenase [NAD(+)], cytoplasmic (Gpd1, Q5DTS5); 1-Acyl-sn-glycerol-3-phosphate acyltransferase epsilon (Agpat5, Q9D1E8); 1-acyl-sn-glycerol-3-phosphate acyltransferase epsilon (Agpat5, Q8CGN6); Phosphatidate cytidylyltransferase 2 (Cds2, Q99L43); Phosphatidate cytidylyltransferase 2 (Cds2, Q6NSU1); CDP-diacylglycerol--glycerol-3-phosphate 3-phosphatidyltransferase, mitochondrial (Pgs1, Q8BHF7); CDP-diacylglycerol--glycerol-3-phosphate 3-phosphatidyltransferase, mitochondrial (Pgs1, Q8R4R7); Phosphatidylglycerophosphatase and protein-tyrosine phosphatase 1 (Ptpmt1, Q66GT5); Phosphatidylglycerophosphatase and protein-tyrosine phosphatase 1 (Ptpmt1, Q9D622); Glycerol-3-phosphate acyltransferase; Cardiolipin synthase

## Genes in the diagram
Gpam, Crls1

## Metabolites
CDP-DG(i-16:0/a-17:0); Coenzyme A; Cytidine monophosphate; Cytidine triphosphate; Dihydroxyacetone phosphate; Glycerol 3-phosphate; Hydrogen Ion; Isododecanoyl-CoA; LysoPA(i-12:0/0:0); NAD; NADH; PG(16:0/16:0); Phosphate; Pyrophosphate; Water

## Description
Cardiolipin (CL) is an important component of the inner mitochondrial membrane where it constitutes about 20% of the total lipid composition. It is essential for the optimal function of numerous enzymes that are involved in mitochondrial energy metabolism (Wikipedia). Cardiolipin biosynthesis occurs mainly in the mitochondria, but there also exists an alternative synthesis route for CDP-diacylglycerol that takes place in the endoplasmic reticulum. This second route may supplement this pathway. All membrane-localized enzymes are coloured dark green in the image. First, dihydroxyacetone phosphate (or glycerone phosphate) from glycolysis is used by the cytosolic enzyme glycerol-3-phosphate dehydrogenase [NAD(+)] to synthesize sn-glycerol 3-phosphate. Second, the mitochondrial outer membrane enzyme glycerol-3-phosphate acyltransferase esterifies an acyl-group to the sn-1 position of sn-glycerol 3-phosphate to form 1-acyl-sn-glycerol 3-phosphate (lysophosphatidic acid or LPA). Third, the enzyme 1-acyl-sn-glycerol-3-phosphate acyltransferase converts LPA into phosphatidic acid (PA or 1,2-diacyl-sn-glycerol 3-phosphate) by esterifying an acyl-group to the sn-2 position of the glycerol backbone. PA is then transferred to the inner mitochondrial membrane to continue cardiolipin synthesis. Fourth, magnesium-dependent phosphatidate cytidylyltransferase catalyzes the conversion of PA into CDP-diacylglycerol. Fifth, CDP-diacylglycerol--glycerol-3-phosphate 3-phosphatidyltransferase synthesizes phosphatidylglycerophosphate (PGP). Sixth, phosphatidylglycerophosphatase and protein-tyrosine phosphatase dephosphorylates PGP to form phosphatidylglycerol (PG). Last, cardiolipin synthase catalyzes the synthesis of cardiolipin by transferring a phosphatidyl group from a second CDP-diacylglycerol to PG. It requires a divalent metal cation cofactor.

## References
PMID 3027100, PMID 3755721, PMID 3015943, PMID 1721057, PMID 16682971, PMID 16141072